AGORA2 Enterococcus faecalis TX1302: Fatty acid synthesis
Organism: Enterococcus faecalis TX1302
109 reactions and 6 genes.

- 2-methylpropionyl-ACP,isobutyryl-ACP + H+ + Malonyl-[acyl-carrier protein] => 4-methyl-3-oxo-pentanoyl-ACP + acyl carrier protein + CO2 in the cytosol. 2-methylpropionyl-ACPmalonyl-[acyl-carrier-protein] C-acyltransferase (decarboxylating) (EC 2.3.1.41), encoded by HMPREF9516_RS03510 and (HMPREF9516_RS03485 or HMPREF9516_RS04525).
- 4-methyl-3-oxo-pentanoyl-ACP + H+ + NADPH <=> 4-methyl-3-hydroxy-pentanoyl-ACP + NADP+ in the cytosol. 4-methyl-3-oxo-pentanoyl-ACPNADP+ oxidoreductase (EC 1.1.1.100), encoded by HMPREF9516_RS03490.
- 3-methylbutanoyl-ACP,isovaleryl-ACP + H+ + Malonyl-[acyl-carrier protein] => 5-methyl-3-oxo-hexanoyl-ACP + acyl carrier protein + CO2 in the cytosol. 3-methylbutanoyl-ACPmalonyl-[acyl-carrier-protein] C-acyltransferase (decarboxylating) (EC 2.3.1.41), encoded by (HMPREF9516_RS03485 or HMPREF9516_RS04525) and HMPREF9516_RS03510.
- 5-methyl-3-oxo-hexanoyl-ACP + H+ + NADPH <=> 5-methyl-3-hydroxy-hexanoyl-ACP + NADP+ in the cytosol. 5-methyl-3-oxo-hexanoyl-ACPNADP+ oxidoreductase (EC 1.1.1.100), encoded by HMPREF9516_RS03490.
- 5-methyl-3-hydroxy-hexanoyl-ACP => 5-methyl-trans-hex-2-enoyl-ACP + H2O in the cytosol. 5-methyl-3-hydroxy-hexanoyl-ACP hydro-lyase (EC 4.2.1.59), no gene assigned.
- 5-methyl-trans-hex-2-enoyl-ACP + H+ + NADH => 5-methyl-hexanoyl-ACP + NAD+ in the cytosol. 5-methyl-trans-hex-2-enoyl-ACPNAD+ oxidoreductase (A-specific) (EC 1.3.1.9), encoded by HMPREF9516_RS04530.
- 5-methyl-hexanoyl-ACP + H+ + Malonyl-[acyl-carrier protein] => 7-methyl-3-oxo-octanoyl-ACP + acyl carrier protein + CO2 in the cytosol. 5-methyl-hexanoyl-ACPmalonyl-[acyl-carrier-protein] C-acyltransferase (decarboxylating) (EC 2.3.1.41), encoded by (HMPREF9516_RS04525 or HMPREF9516_RS03485) and HMPREF9516_RS03510.
- 7-methyl-3-oxo-octanoyl-ACP + H+ + NADPH <=> 7-methyl-3-hydroxy-octanoyl-ACP + NADP+ in the cytosol. 7-methyl-3-oxo-octanoyl-ACPNADP+ oxidoreductase (EC 1.1.1.100), encoded by HMPREF9516_RS03490.
- 7-methyl-3-hydroxy-octanoyl-ACP => 7-methyl-trans-oct-2-enoyl-ACP + H2O in the cytosol. 7-methyl-3-hydroxy-octanoyl-ACP hydro-lyase (EC 4.2.1.59), no gene assigned.
- 7-methyl-trans-oct-2-enoyl-ACP + H+ + NADH => 7-methyl-octanoyl-ACP + NAD+ in the cytosol. 7-methyl-trans-oct-2-enoyl-ACPNAD+ oxidoreductase (A-specific) (EC 1.3.1.9), encoded by HMPREF9516_RS04530.
- 7-methyl-octanoyl-ACP + H+ + Malonyl-[acyl-carrier protein] => 9-methyl-3-oxo-decanoyl-ACP + acyl carrier protein + CO2 in the cytosol. 7-methyl-octanoyl-ACPmalonyl-[acyl-carrier-protein] C-acyltransferase (decarboxylating) (EC 2.3.1.41), encoded by (HMPREF9516_RS04525 or HMPREF9516_RS03485) and HMPREF9516_RS03510.
- 9-methyl-3-oxo-decanoyl-ACP + H+ + NADPH <=> 9-methyl-3-hydroxy-decanoyl-ACP + NADP+ in the cytosol. 9-methyl-3-oxo-decanoyl-ACPNADP+ oxidoreductase (EC 1.1.1.100), encoded by HMPREF9516_RS03490.
- 9-methyl-3-hydroxy-decanoyl-ACP => 9-methyl-trans-dec-2-enoyl-ACP + H2O in the cytosol. 9-methyl-3-hydroxy-decanoyl-ACP hydro-lyase (EC 4.2.1.59), no gene assigned.
- 9-methyl-trans-dec-2-enoyl-ACP + H+ + NADH => 9-methyl-decanoyl-ACP + NAD+ in the cytosol. 9-methyl-trans-dec-2-enoyl-ACPNAD+ oxidoreductase (A-specific) (EC 1.3.1.9), encoded by HMPREF9516_RS04530.
- 9-methyl-decanoyl-ACP + H+ + Malonyl-[acyl-carrier protein] => 11-methyl-3-oxo-dodecanoyl-ACP + acyl carrier protein + CO2 in the cytosol. 9-methyl-decanoyl-ACPmalonyl-[acyl-carrier-protein] C-acyltransferase (decarboxylating) (EC 2.3.1.41), encoded by HMPREF9516_RS03510 and (HMPREF9516_RS04525 or HMPREF9516_RS03485).
- 11-methyl-3-oxo-dodecanoyl-ACP + H+ + NADPH <=> 11-methyl-3-hydroxy-dodecanoyl-ACP + NADP+ in the cytosol. 11-methyl-3-oxo-dodecanoyl-ACPNADP+ oxidoreductase (EC 1.1.1.100), encoded by HMPREF9516_RS03490.
- 11-methyl-3-hydroxy-dodecanoyl-ACP => 11-methyl-trans-dodec-2-enoyl-ACP + H2O in the cytosol. 11-methyl-3-hydroxy-dodecanoyl-ACP hydro-lyase (EC 4.2.1.59), no gene assigned.
- 11-methyl-trans-dodec-2-enoyl-ACP + H+ + NADH => 11-methyl-dodecanoyl-ACP + NAD+ in the cytosol. 11-methyl-trans-dodec-2-enoyl-ACPNAD+ oxidoreductase (A-specific) (EC 1.3.1.9), encoded by HMPREF9516_RS04530.
- 11-methyl-dodecanoyl-ACP + H+ + Malonyl-[acyl-carrier protein] => 13-methyl-3-oxo-tetra-decanoyl-ACP + acyl carrier protein + CO2 in the cytosol. 11-methyl-dodecanoyl-ACPmalonyl-[acyl-carrier-protein] C-acyltransferase (decarboxylating) (EC 2.3.1.41), encoded by HMPREF9516_RS03510 and (HMPREF9516_RS03485 or HMPREF9516_RS04525).
- 13-methyl-3-oxo-tetra-decanoyl-ACP + H+ + NADPH <=> 13-methyl-3-hydroxy-tetra-decanoyl-ACP + NADP+ in the cytosol. 13-methyl-3-oxo-tetra-decanoyl-ACPNADP+ oxidoreductase (EC 1.1.1.100), encoded by HMPREF9516_RS03490.
- 13-methyl-3-hydroxy-tetra-decanoyl-ACP => 13-methyl-trans-tetra-dec-2-enoyl-ACP + H2O in the cytosol. 13-methyl-3-hydroxy-tetra-decanoyl-ACP hydro-lyase (EC 4.2.1.59), no gene assigned.
- 13-methyl-trans-tetra-dec-2-enoyl-ACP + H+ + NADH => 13-methyl-tetra-decanoyl-ACP + NAD+ in the cytosol. 13-methyl-trans-tetra-dec-2-enoyl-ACPNAD+ oxidoreductase (A-specific) (EC 1.3.1.9), encoded by HMPREF9516_RS04530.
- 13-methyl-tetra-decanoyl-ACP + H+ + Malonyl-[acyl-carrier protein] => 15-methyl-3-oxo-hexa-decanoyl-ACP + acyl carrier protein + CO2 in the cytosol. 13-methyl-tetra-decanoyl-ACPmalonyl-[acyl-carrier-protein] C-acyltransferase (decarboxylating) (EC 2.3.1.41), encoded by HMPREF9516_RS03510 and (HMPREF9516_RS03485 or HMPREF9516_RS04525).
- 15-methyl-3-oxo-hexa-decanoyl-ACP + H+ + NADPH <=> 15-methyl-3-hydroxy-hexa-decanoyl-ACP + NADP+ in the cytosol. 15-methyl-3-oxo-hexa-decanoyl-ACPNADP+ oxidoreductase (EC 1.1.1.100), encoded by HMPREF9516_RS03490.
- 15-methyl-3-hydroxy-hexa-decanoyl-ACP => 15-methyl-trans-hexa-dec-2-enoyl-ACP + H2O in the cytosol. 15-methyl-3-hydroxy-hexa-decanoyl-ACP hydro-lyase (EC 4.2.1.59), no gene assigned.
- 15-methyl-trans-hexa-dec-2-enoyl-ACP + H+ + NADH => 15-methyl-hexa-decanoyl-ACP + NAD+ in the cytosol. 15-methyl-trans-hexa-dec-2-enoyl-ACPNAD+ oxidoreductase (A-specific) (EC 1.3.1.9), encoded by HMPREF9516_RS04530.
- 2-methylbutanoyl-ACP,2-methylbutyryl-ACP + H+ + Malonyl-[acyl-carrier protein] => 4-methyl-3-oxo-hexanoyl-ACP + acyl carrier protein + CO2 in the cytosol. 4-methyl-3-oxo-hexanoyl-ACPmalonyl-[acyl-carrier-protein] C-acyltransferase (decarboxylating) (EC 2.3.1.41), encoded by (HMPREF9516_RS04525 or HMPREF9516_RS03485) and HMPREF9516_RS03510.
- 4-methyl-3-oxo-hexanoyl-ACP + H+ + NADPH <=> 4-methyl-3-hydroxy-hexanoyl-ACP + NADP+ in the cytosol. 4-methyl-3-oxo-hexanoyl-ACPNADP+ oxidoreductase (EC 1.1.1.100), encoded by HMPREF9516_RS03490.
- 4-methyl-3-hydroxy-hexanoyl-ACP => 4-methyl-trans-hex-2-enoyl-ACP + H2O in the cytosol. 4-methyl-3-hydroxy-hexanoyl-ACP hydro-lyase (EC 4.2.1.59), no gene assigned.
- 4-methyl-trans-hex-2-enoyl-ACP + H+ + NADH => 4-methyl-hexanoyl-ACP + NAD+ in the cytosol. 4-methyl-trans-hex-2-enoyl-ACPNAD+ oxidoreductase (A-specific) (EC 1.3.1.9), encoded by HMPREF9516_RS04530.
- 4-methyl-hexanoyl-ACP + H+ + Malonyl-[acyl-carrier protein] => 6-methyl-3-oxo-octanoyl-ACP + acyl carrier protein + CO2 in the cytosol. 4-methyl-hexanoyl-ACPmalonyl-[acyl-carrier-protein] C-acyltransferase (decarboxylating) (EC 2.3.1.41), encoded by HMPREF9516_RS03510 and (HMPREF9516_RS03485 or HMPREF9516_RS04525).
- 6-methyl-3-oxo-octanoyl-ACP + H+ + NADPH <=> 6-methyl-3-hydroxy-octanoyl-ACP + NADP+ in the cytosol. 6-methyl-3-oxo-octanoyl-ACPNADP+ oxidoreductase (EC 1.1.1.100), encoded by HMPREF9516_RS03490.
- 6-methyl-3-hydroxy-octanoyl-ACP => 6-methyl-trans-oct-2-enoyl-ACP + H2O in the cytosol. 6-methyl-3-hydroxy-octanoyl-ACP hydro-lyase (EC 4.2.1.59), no gene assigned.
- 6-methyl-trans-oct-2-enoyl-ACP + H+ + NADH => 6-methyl-octanoyl-ACP + NAD+ in the cytosol. 6-methyl-trans-oct-2-enoyl-ACPNAD+ oxidoreductase (A-specific) (EC 1.3.1.9), encoded by HMPREF9516_RS04530.
- 6-methyl-octanoyl-ACP + H+ + Malonyl-[acyl-carrier protein] => 8-methyl-3-oxo-decanoyl-ACP + acyl carrier protein + CO2 in the cytosol. 6-methyl-octanoyl-ACPmalonyl-[acyl-carrier-protein] C-acyltransferase (decarboxylating) (EC 2.3.1.41), encoded by HMPREF9516_RS03510 and (HMPREF9516_RS04525 or HMPREF9516_RS03485).
- 8-methyl-3-oxo-decanoyl-ACP + H+ + NADPH <=> 8-methyl-3-hydroxy-decanoyl-ACP + NADP+ in the cytosol. 8-methyl-3-oxo-decanoyl-ACPNADP+ oxidoreductase (EC 1.1.1.100), encoded by HMPREF9516_RS03490.
- 8-methyl-3-hydroxy-decanoyl-ACP => 8-methyl-trans-dec-2-enoyl-ACP + H2O in the cytosol. 8-methyl-3-hydroxy-decanoyl-ACP hydro-lyase (EC 4.2.1.59), no gene assigned.
- 8-methyl-trans-dec-2-enoyl-ACP + H+ + NADH => 8-methyl-decanoyl-ACP + NAD+ in the cytosol. 8-methyl-trans-dec-2-enoyl-ACPNAD+ oxidoreductase (A-specific) (EC 1.3.1.9), encoded by HMPREF9516_RS04530.
- 8-methyl-decanoyl-ACP + H+ + Malonyl-[acyl-carrier protein] => 10-methyl-3-oxo-dodecanoyl-ACP + acyl carrier protein + CO2 in the cytosol. 8-methyl-decanoyl-ACPmalonyl-[acyl-carrier-protein] C-acyltransferase (decarboxylating) (EC 2.3.1.41), encoded by HMPREF9516_RS03510 and (HMPREF9516_RS03485 or HMPREF9516_RS04525).
- 10-methyl-3-oxo-dodecanoyl-ACP + H+ + NADPH <=> 10-methyl-3-hydroxy-dodecanoyl-ACP + NADP+ in the cytosol. 10-methyl-3-oxo-dodecanoyl-ACPNADP+ oxidoreductase (EC 1.1.1.100), encoded by HMPREF9516_RS03490.
- 10-methyl-3-hydroxy-dodecanoyl-ACP => 10-methyl-trans-dodec-2-enoyl-ACP + H2O in the cytosol. 10-methyl-3-hydroxy-dodecanoyl-ACP hydro-lyase (EC 4.2.1.59), no gene assigned.
- 10-methyl-trans-dodec-2-enoyl-ACP + H+ + NADH => 10-methyl-dodecanoyl-ACP + NAD+ in the cytosol. 10-methyl-trans-dodec-2-enoyl-ACPNAD+ oxidoreductase (A-specific) (EC 1.3.1.9), encoded by HMPREF9516_RS04530.
- 10-methyl-dodecanoyl-ACP + H+ + Malonyl-[acyl-carrier protein] => 12-methyl-3-oxo-tetra-decanoyl-ACP + acyl carrier protein + CO2 in the cytosol. 10-methyl-dodecanoyl-ACPmalonyl-[acyl-carrier-protein] C-acyltransferase (decarboxylating) (EC 2.3.1.41), encoded by (HMPREF9516_RS04525 or HMPREF9516_RS03485) and HMPREF9516_RS03510.
- 12-methyl-3-oxo-tetra-decanoyl-ACP + H+ + NADPH <=> 12-methyl-3-hydroxy-tetra-decanoyl-ACP + NADP+ in the cytosol. 12-methyl-3-oxo-tetra-decanoyl-ACPNADP+ oxidoreductase (EC 1.1.1.100), encoded by HMPREF9516_RS03490.
- 12-methyl-3-hydroxy-tetra-decanoyl-ACP => 12-methyl-trans-tetra-dec-2-enoyl-ACP + H2O in the cytosol. 12-methyl-3-hydroxy-tetra-decanoyl-ACP hydro-lyase (EC 4.2.1.59), no gene assigned.
- 12-methyl-trans-tetra-dec-2-enoyl-ACP + H+ + NADH => 12-methyl-tetra-decanoyl-ACP + NAD+ in the cytosol. 12-methyl-trans-tetra-dec-2-enoyl-ACPNAD+ oxidoreductase (A-specific) (EC 1.3.1.9), encoded by HMPREF9516_RS04530.
- 12-methyl-tetra-decanoyl-ACP + H+ + Malonyl-[acyl-carrier protein] => 14-methyl-3-oxo-hexa-decanoyl-ACP + acyl carrier protein + CO2 in the cytosol. 12-methyl-tetra-decanoyl-ACPmalonyl-[acyl-carrier-protein] C-acyltransferase (decarboxylating) (EC 2.3.1.41), encoded by (HMPREF9516_RS04525 or HMPREF9516_RS03485) and HMPREF9516_RS03510.
- 14-methyl-3-oxo-hexa-decanoyl-ACP + H+ + NADPH <=> 14-methyl-3-hydroxy-hexa-decanoyl-ACP + NADP+ in the cytosol. 14-methyl-3-oxo-hexa-decanoyl-ACPNADP+ oxidoreductase (EC 1.1.1.100), encoded by HMPREF9516_RS03490.
- 14-methyl-3-hydroxy-hexa-decanoyl-ACP => 14-methyl-trans-hexa-dec-2-enoyl-ACP + H2O in the cytosol. 14-methyl-3-hydroxy-hexa-decanoyl-ACP hydro-lyase (EC 4.2.1.59), no gene assigned.
- 14-methyl-trans-hexa-dec-2-enoyl-ACP + H+ + NADH => 14-methyl-hexa-decanoyl-ACP + NAD+ in the cytosol. 14-methyl-trans-hexa-dec-2-enoyl-ACPNAD+ oxidoreductase (A-specific) (EC 1.3.1.9), encoded by HMPREF9516_RS04530.
- 10-methyl-trans-undec-2-enoyl-ACP + H+ + NADH => 10-methyl-undecanoyl-ACP + NAD+ in the cytosol. 10-methyl-trans-undec-2-enoyl-ACPNAD+ oxidoreductase (A-specific) (EC 1.3.1.9), encoded by HMPREF9516_RS04530.
- 10-methyl-undecanoyl-ACP + H+ + Malonyl-[acyl-carrier protein] => 12-methyl-3-oxo-tridecanoyl-ACP + acyl carrier protein + CO2 in the cytosol. 10-methyl-undecanoyl-ACPmalonyl-[acyl-carrier-protein] C-acyltransferase (decarboxylating) (EC 2.3.1.41), encoded by HMPREF9516_RS03510 and (HMPREF9516_RS04525 or HMPREF9516_RS03485).
- 12-methyl-3-oxo-tridecanoyl-ACP + H+ + NADPH <=> 12-methyl-3-hydroxy-tridecanoyl-ACP + NADP+ in the cytosol. 12-methyl-3-oxo-tridecanoyl-ACPNADP+ oxidoreductase (EC 1.1.1.100), encoded by HMPREF9516_RS03490.
- 12-methyl-trans-tridec-2-enoyl-ACP + H+ + NADH => 12-methyl-tridecanoyl-ACP + NAD+ in the cytosol. 12-methyl-trans-tridec-2-enoyl-ACPNAD+ oxidoreductase (A-specific) (EC 1.3.1.9), encoded by HMPREF9516_RS04530.
- 12-methyl-tridecanoyl-ACP + H+ + Malonyl-[acyl-carrier protein] => 14-methyl-3-oxo-pentadecanoyl-ACP + acyl carrier protein + CO2 in the cytosol. 12-methyl-tridecanoyl-ACPmalonyl-[acyl-carrier-protein] C-acyltransferase (decarboxylating) (EC 2.3.1.41), encoded by (HMPREF9516_RS03485 or HMPREF9516_RS04525) and HMPREF9516_RS03510.
- 14-methyl-3-oxo-pentadecanoyl-ACP + H+ + NADPH <=> 14-methyl-3-hydroxy-pentadecanoyl-ACP + NADP+ in the cytosol. 14-methyl-3-oxo-pentadecanoyl-ACPNADP+ oxidoreductase (EC 1.1.1.100), encoded by HMPREF9516_RS03490.
- 14-methyl-trans-pentadec-2-enoyl-ACP + H+ + NADH => 14-methyl-pentadecanoyl-ACP + NAD+ in the cytosol. 14-methyl-trans-pentadec-2-enoyl-ACPNAD+ oxidoreductase (A-specific) (EC 1.3.1.9), encoded by HMPREF9516_RS04530.
- 4-methyl-trans-pent-2-enoyl-ACP + H+ + NADH => 4-methyl-pentanoyl-ACP + NAD+ in the cytosol. 4-methyl-trans-pent-2-enoyl-ACPNAD+ oxidoreductase (A-specific) (EC 1.3.1.9), encoded by HMPREF9516_RS04530.
- 4-methyl-pentanoyl-ACP + H+ + Malonyl-[acyl-carrier protein] => 6-methyl-3-oxo-heptanoyl-ACP + acyl carrier protein + CO2 in the cytosol. 4-methyl-pentanoyl-ACPmalonyl-[acyl-carrier-protein] C-acyltransferase (decarboxylating) (EC 2.3.1.41), encoded by HMPREF9516_RS03510 and (HMPREF9516_RS03485 or HMPREF9516_RS04525).
- 6-methyl-3-oxo-heptanoyl-ACP + H+ + NADPH <=> 6-methyl-3-hydroxy-heptanoyl-ACP + NADP+ in the cytosol. 6-methyl-3-oxo-heptanoyl-ACPNADP+ oxidoreductase (EC 1.1.1.100), encoded by HMPREF9516_RS03490.
- 6-methyl-trans-hept-2-enoyl-ACP + H+ + NADH => 6-methyl-heptanoyl-ACP + NAD+ in the cytosol. 6-methyl-trans-hept-2-enoyl-ACPNAD+ oxidoreductase (A-specific) (EC 1.3.1.9), encoded by HMPREF9516_RS04530.
- 6-methyl-heptanoyl-ACP + H+ + Malonyl-[acyl-carrier protein] => 8-methyl-3-oxo-nonanoyl-ACP + acyl carrier protein + CO2 in the cytosol. 6-methyl-heptanoyl-ACPmalonyl-[acyl-carrier-protein] C-acyltransferase (decarboxylating) (EC 2.3.1.41), encoded by (HMPREF9516_RS04525 or HMPREF9516_RS03485) and HMPREF9516_RS03510.
- 8-methyl-3-oxo-nonanoyl-ACP + H+ + NADPH <=> 8-methyl-3-hydroxy-nonanoyl-ACP + NADP+ in the cytosol. 8-methyl-3-oxo-nonanoyl-ACPNADP+ oxidoreductase (EC 1.1.1.100), encoded by HMPREF9516_RS03490.
- 8-methyl-trans-non-2-enoyl-ACP + H+ + NADH => 8-methyl-nonanoyl-ACP + NAD+ in the cytosol. 8-methyl-trans-non-2-enoyl-ACPNAD+ oxidoreductase (A-specific) (EC 1.3.1.9), encoded by HMPREF9516_RS04530.
- 8-methyl-nonanoyl-ACP + H+ + Malonyl-[acyl-carrier protein] => 10-methyl-3-oxo-undecanoyl-ACP + acyl carrier protein + CO2 in the cytosol. 8-methyl-nonanoyl-ACPmalonyl-[acyl-carrier-protein] C-acyltransferase (decarboxylating) (EC 2.3.1.41), encoded by (HMPREF9516_RS04525 or HMPREF9516_RS03485) and HMPREF9516_RS03510.
- 10-methyl-3-oxo-undecanoyl-ACP + H+ + NADPH <=> 10-methyl-3-hydroxy-undecanoyl-ACP + NADP+ in the cytosol. 10-methyl-3-oxo-undecanoyl-ACPNADP+ oxidoreductase (EC 1.1.1.100), encoded by HMPREF9516_RS03490.
- ATP + CoA + tetradecanoate (n-C14:0) => AMP + Diphosphate + Tetradecanoyl-CoA (n-C14:0CoA) in the cytosol. Fatty-Acid- Coenzyme A Ligase (Tetradecanoate) (EC 6.2.1.3), encoded by HMPREF9516_RS04030.
- ATP + CoA + Hexadecanoate (n-C16:0) => AMP + Palmitoyl-CoA (n-C16:0CoA) + Diphosphate in the cytosol. C160 Fatty Acid Activation (EC 6.2.1.3), encoded by HMPREF9516_RS04030.
- ATP + CoA + Hexadecenoate (n-C16:1) <=> AMP + Hexadecenoyl-CoA (n-C16:1CoA) + Diphosphate in the cytosol. Fatty-Acid- Coenzyme A Ligase (Hexadecenoate), encoded by HMPREF9516_RS04030.
- ATP + CoA + octadecanoate (n-C18:0) => AMP + Diphosphate + Stearoyl-CoA (n-C18:0CoA) in the cytosol. C180 Fatty Acid Activation (EC 6.2.1.3), encoded by HMPREF9516_RS04030.
- ATP + CoA + octadecenoate (n-C18:1) => AMP + Octadecenoyl-CoA (n-C18:1CoA) + Diphosphate in the cytosol. C181 Fatty Acid Activation (EC 6.2.1.3), encoded by HMPREF9516_RS04030.
- ATP + CoA + Fatty acid (Anteiso-C15:0) <=> fa4coa,Anteiso-C15:0 CoA Anteisopentadecanoyl-CoA + AMP + Diphosphate in the cytosol. fatty-acid--CoA ligase (ANTEISO15) (EC 6.2.1.3), encoded by HMPREF9516_RS04030.
- ATP + CoA + Fatty acid (Anteiso-C17:0) <=> fa12coa,Anteiso-C17:0 CoA Anteisoheptadecanoyl-CoA + AMP + Diphosphate in the cytosol. fatty-acid--CoA ligase (ANTEISO17) (EC 6.2.1.3), encoded by HMPREF9516_RS04030.
- ATP + CoA + Fatty acid (Iso-C14:0) <=> AMP + fa1coa,Iso-C14:0 CoA Isotetradecanoyl-CoA + Diphosphate in the cytosol. fatty-acid--CoA ligase (ISO14) (EC 6.2.1.3), encoded by HMPREF9516_RS04030.
- ATP + CoA + Fatty acid (Iso-C15:0) <=> AMP + fa3coa,Iso-C15:0 CoA Isopentadecanoyl-CoA + Diphosphate in the cytosol. fatty-acid--CoA ligase (ISO15) (EC 6.2.1.3), encoded by HMPREF9516_RS04030.
- ATP + CoA + Fatty acid (iso-C16:0) <=> AMP + fa6coa,Iso-C16:0 CoA Isohexadecanoyl-CoA + Diphosphate in the cytosol. fatty-acid--CoA ligase (ISO16) (EC 6.2.1.3), encoded by HMPREF9516_RS04030.
- ATP + CoA + Fatty acid (Iso-C17:0) <=> AMP + fa11coa, Iso-C17:0 CoA Isoheptadecanoyl-CoA + Diphosphate in the cytosol. fatty-acid--CoA ligase (ISO17) (EC 6.2.1.3), encoded by HMPREF9516_RS04030.
- Acetyl-ACP + H+ + Malonyl-[acyl-carrier protein] => acyl carrier protein + Acetoacetyl-ACP + CO2 in the cytosol. beta-ketoacyl-ACP synthase (EC 2.3.1.41), encoded by HMPREF9516_RS03510 and (HMPREF9516_RS03485 or HMPREF9516_RS04525).
- Acetoacetyl-ACP + H+ + NADPH <=> (3R)-3-Hydroxyacyl-[acyl-carrier protein] + NADP+ in the cytosol. 3-oxoacyl-[acyl-carrier-protein] reductase (n-C4:0) (EC 1.1.1.100), encoded by HMPREF9516_RS03490.
- (3R)-3-Hydroxyacyl-[acyl-carrier protein] => But-2-enoyl-[acyl-carrier protein] + H2O in the cytosol. 3-hydroxyacyl-[acyl-carrier-protein] dehydratase (n-C4:0) (EC 4.2.1.59), no gene assigned.
- But-2-enoyl-[acyl-carrier protein] + H+ + NADH => Butyryl-ACP (n-C4:0ACP) + NAD+ in the cytosol. enoyl-[acyl-carrier-protein] reductase (NADH) (n-C4:0) (EC 1.3.1.9), encoded by HMPREF9516_RS04530.
- Butyryl-ACP (n-C4:0ACP) + H+ + Malonyl-[acyl-carrier protein] => 3-Oxohexanoyl-[acyl-carrier protein] + acyl carrier protein + CO2 in the cytosol. 3-oxoacyl-[acyl-carrier-protein] synthase (n-C6:0) (EC 2.3.1.41), encoded by (HMPREF9516_RS04525 or HMPREF9516_RS03485) and HMPREF9516_RS03510.
- 3-Oxohexanoyl-[acyl-carrier protein] + H+ + NADPH <=> (R)-3-Hydroxyhexanoyl-[acyl-carrier protein] + NADP+ in the cytosol. 3-oxoacyl-[acyl-carrier-protein] reductase (n-C6:0) (EC 1.1.1.100), encoded by HMPREF9516_RS03490.
- (R)-3-Hydroxyhexanoyl-[acyl-carrier protein] => H2O + trans-Hex-2-enoyl-[acyl-carrier protein] in the cytosol. 3-hydroxyacyl-[acyl-carrier-protein] dehydratase (n-C6:0) (EC 4.2.1.59), no gene assigned.
- H+ + NADH + trans-Hex-2-enoyl-[acyl-carrier protein] => Hexanoyl-ACP (n-C6:0ACP) + NAD+ in the cytosol. enoyl-[acyl-carrier-protein] reductase (NADH) (n-C6:0) (EC 1.3.1.9), encoded by HMPREF9516_RS04530.
- H+ + Hexanoyl-ACP (n-C6:0ACP) + Malonyl-[acyl-carrier protein] => 3-Oxooctanoyl-[acyl-carrier protein] + acyl carrier protein + CO2 in the cytosol. 3-oxoacyl-[acyl-carrier-protein] synthase (n-C8:0) (EC 2.3.1.41), encoded by HMPREF9516_RS03510 and (HMPREF9516_RS04525 or HMPREF9516_RS03485).
- 3-Oxooctanoyl-[acyl-carrier protein] + H+ + NADPH <=> (R)-3-Hydroxyoctanoyl-[acyl-carrier protein] + NADP+ in the cytosol. 3-oxoacyl-[acyl-carrier-protein] reductase (n-C8:0) (EC 1.1.1.100), encoded by HMPREF9516_RS03490.
- (R)-3-Hydroxyoctanoyl-[acyl-carrier protein] => H2O + trans-Oct-2-enoyl-[acyl-carrier protein] in the cytosol. 3-hydroxyacyl-[acyl-carrier-protein] dehydratase (n-C8:0) (EC 4.2.1.59), no gene assigned.
- H+ + NADH + trans-Oct-2-enoyl-[acyl-carrier protein] => NAD+ + Octanoyl-ACP (n-C8:0ACP) in the cytosol. enoyl-[acyl-carrier-protein] reductase (NADH) (n-C8:0) (EC 1.3.1.9), encoded by HMPREF9516_RS04530.
- H+ + Malonyl-[acyl-carrier protein] + Octanoyl-ACP (n-C8:0ACP) => 3-Oxodecanoyl-[acyl-carrier protein] + acyl carrier protein + CO2 in the cytosol. 3-oxoacyl-[acyl-carrier-protein] synthase (n-C10:0) (EC 2.3.1.41), encoded by HMPREF9516_RS03510 and (HMPREF9516_RS04525 or HMPREF9516_RS03485).
- 3-Oxodecanoyl-[acyl-carrier protein] + H+ + NADPH <=> (R)-3-Hydroxydecanoyl-[acyl-carrier protein] + NADP+ in the cytosol. 3-oxoacyl-[acyl-carrier-protein] reductase (n-C10:0) (EC 1.1.1.100), encoded by HMPREF9516_RS03490.
- (R)-3-Hydroxydecanoyl-[acyl-carrier protein] => H2O + trans-Dec-2-enoyl-[acyl-carrier protein] in the cytosol. 3-hydroxyacyl-[acyl-carrier-protein] dehydratase (n-C10:0) (EC 4.2.1.59), no gene assigned.
- H+ + NADH + trans-Dec-2-enoyl-[acyl-carrier protein] => Decanoyl-ACP (n-C10:0ACP) + NAD+ in the cytosol. enoyl-[acyl-carrier-protein] reductase (NADH) (n-C10:0) (EC 1.3.1.9), encoded by HMPREF9516_RS04530.
- Decanoyl-ACP (n-C10:0ACP) + H+ + Malonyl-[acyl-carrier protein] => 3-Oxododecanoyl-[acyl-carrier protein] + acyl carrier protein + CO2 in the cytosol. 3-oxoacyl-[acyl-carrier-protein] synthase (n-C12:0) (EC 2.3.1.41), encoded by HMPREF9516_RS03510 and (HMPREF9516_RS04525 or HMPREF9516_RS03485).
- 3-Oxododecanoyl-[acyl-carrier protein] + H+ + NADPH <=> (R)-3-Hydroxydodecanoyl-[acyl-carrier protein] + NADP+ in the cytosol. 3-oxoacyl-[acyl-carrier-protein] reductase (n-C12:0) (EC 1.1.1.100), encoded by HMPREF9516_RS03490.
- (R)-3-Hydroxydodecanoyl-[acyl-carrier protein] => H2O + trans-Dodec-2-enoyl-[acyl-carrier protein] in the cytosol. 3-hydroxyacyl-[acyl-carrier-protein] dehydratase (n-C12:0) (EC 4.2.1.59), no gene assigned.
- H+ + NADH + trans-Dodec-2-enoyl-[acyl-carrier protein] => Dodecanoyl-ACP (n-C12:0ACP) + NAD+ in the cytosol. enoyl-[acyl-carrier-protein] reductase (NADH) (n-C12:0) (EC 1.3.1.9), encoded by HMPREF9516_RS04530.
- Dodecanoyl-ACP (n-C12:0ACP) + H+ + Malonyl-[acyl-carrier protein] => 3-Oxotetradecanoyl-[acyl-carrier protein] + acyl carrier protein + CO2 in the cytosol. 3-oxoacyl-[acyl-carrier-protein] synthase (n-C14:0) (EC 2.3.1.41), encoded by HMPREF9516_RS03510 and (HMPREF9516_RS04525 or HMPREF9516_RS03485).
- 3-Oxotetradecanoyl-[acyl-carrier protein] + H+ + NADPH <=> (R)-3-Hydroxytetradecanoyl-[acyl-carrier protein] + NADP+ in the cytosol. 3-oxoacyl-[acyl-carrier-protein] reductase (n-C14:0) (EC 1.1.1.100), encoded by HMPREF9516_RS03490.
- (R)-3-Hydroxytetradecanoyl-[acyl-carrier protein] => H2O + trans-Tetradec-2-enoyl-[acyl-carrier protein] in the cytosol. 3-hydroxyacyl-[acyl-carrier-protein] dehydratase (n-C14:0) (EC 4.2.1.59), no gene assigned.
- H+ + NADH + trans-Tetradec-2-enoyl-[acyl-carrier protein] => Myristoyl-ACP (n-C14:0ACP) + NAD+ in the cytosol. enoyl-[acyl-carrier-protein] reductase (NADH) (n-C14:0) (EC 1.3.1.9), encoded by HMPREF9516_RS04530.
- H+ + Malonyl-[acyl-carrier protein] + Myristoyl-ACP (n-C14:0ACP) => 3-Oxohexadecanoyl-[acyl-carrier protein] + acyl carrier protein + CO2 in the cytosol. 3-oxoacyl-[acyl-carrier-protein] synthase (n-C16:0) (EC 2.3.1.41), encoded by (HMPREF9516_RS04525 or HMPREF9516_RS03485) and HMPREF9516_RS03510.
- 3-Oxohexadecanoyl-[acyl-carrier protein] + H+ + NADPH <=> R-3-hydroxypalmitoyl-[acyl-carrier protein] + NADP+ in the cytosol. 3-oxoacyl-[acyl-carrier-protein] reductase (n-C16:0) (EC 1.1.1.100), encoded by HMPREF9516_RS03490.
- R-3-hydroxypalmitoyl-[acyl-carrier protein] => H2O + trans-Hexadec-2-enoyl-[acyl-carrier protein] in the cytosol. 3-hydroxyacyl-[acyl-carrier-protein] dehydratase (n-C16:0) (EC 4.2.1.59), no gene assigned.
- H+ + NADH + trans-Hexadec-2-enoyl-[acyl-carrier protein] => NAD+ + Palmitoyl-ACP (n-C16:0ACP) in the cytosol. enoyl-[acyl-carrier-protein] reductase (NADH) (n-C16:0) (EC 1.3.1.9), encoded by HMPREF9516_RS04530.
- H+ + Malonyl-[acyl-carrier protein] + Palmitoyl-ACP (n-C16:0ACP) => 3-Oxooctadecanoyl-[acyl-carrier protein] + acyl carrier protein + CO2 in the cytosol. 3-oxoacyl-[acyl-carrier-protein] synthase (n-C18:0) (EC 2.3.1.41), encoded by (HMPREF9516_RS03485 or HMPREF9516_RS04525) and HMPREF9516_RS03510.
- 3-Oxooctadecanoyl-[acyl-carrier protein] + H+ + NADPH <=> (R)-3-Hydroxyoctadecanoyl-[acyl-carrier protein] + NADP+ in the cytosol. 3-oxoacyl-[acyl-carrier-protein] reductase (n-C18:0) (EC 1.1.1.100), encoded by HMPREF9516_RS03490.
- (R)-3-Hydroxyoctadecanoyl-[acyl-carrier protein] => H2O + trans-octadec-2-enoyl-[acyl-carrier protein] in the cytosol. 3-hydroxyacyl-[acyl-carrier-protein] dehydratase (n-C18:0) (EC 4.2.1.59), no gene assigned.
- H+ + NADH + trans-octadec-2-enoyl-[acyl-carrier protein] => NAD+ + Octadecanoyl-ACP (n-C18:0ACP) in the cytosol. enoyl-[acyl-carrier-protein] reductase (NADH) (n-C18:0) (EC 1.3.1.9), encoded by HMPREF9516_RS04530.

Genes: HMPREF9516_RS03490, HMPREF9516_RS03510, HMPREF9516_RS04525, HMPREF9516_RS03485, HMPREF9516_RS04530, HMPREF9516_RS04030